# RNA polymerase - Methanothermobacter sp. CaT2
KEGG pathway metc03020
Organism: Methanothermobacter sp. CaT2 (Prokaryotes > Archaea > Methanobacteriota > Methanothermobacter)
Derived from the reference map by orthology, which does not show that the pathway is active here.
Class: Genetic Information Processing > Transcription

[Genes]
  MTCT_0954: DNA-directed RNA polymerase subunit alpha [K03041; EC 2.7.7.6]
  MTCT_0955: DNA-directed RNA polymerase subunit A'' [K03042; EC 2.7.7.6]
  MTCT_0953: DNA-directed RNA polymerase subunit B' [K03044; EC 2.7.7.6]
  MTCT_0952: DNA-directed RNA polymerase subunit beta'' [K03045; EC 2.7.7.6]
  MTCT_0036: DNA-directed RNA polymerase subunit D [K03047; EC 2.7.7.6]
  MTCT_0227: DNA-directed RNA polymerase subunit E' [K03049; EC 2.7.7.6]
  MTCT_1201: putative DNA-directed RNA polymerase [K03051; EC 2.7.7.6]
  MTCT_0951: DNA-directed RNA polymerase subunit H [K03053; EC 2.7.7.6]
  MTCT_0041: DNA-dependent RNA polymerase subunit K [K03055; EC 2.7.7.6]
  MTCT_1194: DNA-dependent RNA polymerase subunit L [K03056; EC 2.7.7.6]
  MTCT_0040: DNA-directed RNA polymerase subunit N [K03058; EC 2.7.7.6]
  MTCT_0609: putative DNA-directed RNA polymerase subunit [K03059; EC 2.7.7.6]
